# Two-component system - Sphingopyxis sp. FD7
KEGG pathway spfd02020
Organism: Sphingopyxis sp. FD7 (Prokaryotes > Bacteria > Alphaproteobacteria > Sphingopyxis)
Projected from a reference pathway through KEGG orthologs, so not all of it need apply to this organism.
Only part of this genome's gene assignments is listed here.
Class: Environmental Information Processing > Signal transduction

Two-component signal transduction systems enable bacteria to sense, respond, and adapt to changes in their environment or in their intracellular state. Each two-component system consists of a sensor protein-histidine kinase (HK) and a response regulator (RR). In the prototypical two-component pathway, the sensor HK phosphorylates its own conserved His residue in response to a signal(s) in the environment. Subsequently, the phosphoryl group of HK is transferred onto a specific Asp residue on the RR. The activated RR can then effect changes in cellular physiology, often by regulating gene expression. Two-component pathways thus often enable cells to sense and respond to stimuli by inducing changes in transcription.

## Interactions and regulation (reference wiring, genes placed by orthology)
* Key: -> activation, -| inhibition, => induced expression, =| repressed expression, --- binding, -+- dissociation, ..> indirect effect, -/- lost interaction, ... state change.
* Orthophosphate is linked to SPYCA_1023 [phoR] (relation type not given)
* SPYCA_1023 [phoR] -> SPYCA_1897 [phoB] (phosphorylation)
* SPYCA_3153 [glnD] -> SPYCA_0206 [glnB]
* SPYCA_0206 [glnB] -> SPYCA_1196 [glnL]
* SPYCA_1196 [glnL] -> SPYCA_1195 [glnG] (phosphorylation)
* Nitrogen is linked to SPYCA_1196 [glnL] and SPYCA_1194 [ntrY] (relation type not given)
* SPYCA_1194 [ntrY] -> SPYCA_1193 [ntrX] (phosphorylation)
* Succinate/(S)-Malate/L-Aspartate is linked to SPYCA_3783 [dctB] (relation type not given)
* SPYCA_2400 [chvG] -> SPYCA_2399 [chvI] (phosphorylation)
* SPYCA_1873 [cheA] -> SPYCA_1870 [cheB] (phosphorylation)
* SPYCA_2930 [divK] -| SPYCA_1859 [cckA] (indirect effect)
* SPYCA_1859 [cckA] -> SPYCA_1874 [chpT] (phosphorylation)
* SPYCA_1874 [chpT] -| SPYCA_1260 [cpdR] (phosphorylation)
* SPYCA_3036 [flgM] -| SPYCA_3040 [fliA]

## Genes
* ccoN (SPYCA_1948): cytochrome c oxidase cbb3-type subunit I [K00404; EC 7.1.1.9]
* ccoO (SPYCA_1947): cytochrome c oxidase cbb3-type subunit II [K00405]
* ccoP (SPYCA_1945): cytochrome c oxidase cbb3-type subunit III [K00406]
* SPYCA_1946: cytochrome c oxidase cbb3-type subunit IV [K00407]
* SPYCA_1270: ubiquinol-cytochrome c reductase iron-sulfur subunit [K00411; EC 7.1.1.8]
* petB (SPYCA_1269): ubiquinol-cytochrome c reductase cytochrome b subunit [K00412]
* SPYCA_1268: ubiquinol-cytochrome c reductase cytochrome c1 subunit [K00413]
* SPYCA_0466: cytochrome bd ubiquinol oxidase subunit I [K00425; EC 7.1.1.7]
* SPYCA_0465: cytochrome bd ubiquinol oxidase subunit II [K00426; EC 7.1.1.7]
* SPYCA_1869: chemotaxis protein methyltransferase CheR [K00575; EC 2.1.1.80]
* SPYCA_3153: [protein-PII] uridylyltransferase [K00990; EC 2.7.7.59]
* SPYCA_0965: twin-arginine translocation pathway signal [K01113; EC 3.1.3.1]
* SPYCA_3166: endoglucanase [K01179; EC 3.2.1.4]
* glsA (SPYCA_2851): glutaminase [K01425; EC 3.5.1.2]
* SPYCA_1467: UDP-N-acetylglucosamine 2-epimerase (non-hydrolysing) [K01791; EC 5.1.3.14]
* SPYCA_1465: polysaccharide export protein [K01991]
* SPYCA_1892: phosphate transport system substrate-binding protein [K02040]
* SPYCA_2659: heme a synthase [K02259; EC 1.17.99.9]
* SPYCA_1031: pilus assembly protein CpaB [K02279]
* SPYCA_1030: pilus assembly protein CpaC [K02280]
* SPYCA_2426: pilus assembly protein CpaF [K02283; EC 7.4.2.8]
* dnaA (SPYCA_0001): chromosomal replication initiator protein [K02313]
* SPYCA_3036: negative regulator of flagellin synthesis FlgM [K02398]
* SPYCA_3040: RNA polymerase sigma factor FliA [K02405]
* SPYCA_3003: flagellin [K02406]
* SPYCA_3023: chemotaxis protein MotA [K02556]
* SPYCA_2964: RNA polymerase sigma-54 factor [K03092]
* SPYCA_1873: two-component system, chemotaxis family, sensor kinase CheA [K03407; EC 2.7.13.3]
* SPYCA_1870: two-component system, chemotaxis family, protein-glutamate methylesterase/glutaminase [K03412; EC 3.1.1.61, 3.5.1.44]
* SPYCA_0206: nitrogen regulatory protein P-II 1 [K04751]
* SPYCA_0092: serine protease Do [K04771; EC 3.4.21.107]
* SPYCA_3081: fimbrial chaperone protein [K07346]
* SPYCA_1023: two-component system, OmpR family, phosphate regulon sensor histidine kinase PhoR [K07636; EC 2.7.13.3]
* SPYCA_1897: two-component system, OmpR family, phosphate regulon response regulator PhoB [K07657]
* SPYCA_1196: two-component system, NtrC family, nitrogen regulation sensor histidine kinase GlnL [K07708; EC 2.7.13.3]
* SPYCA_1195: two-component system, NtrC family, nitrogen regulation response regulator GlnG [K07712]
* SPYCA_1348: two-component system, LytTR family, response regulator AlgR [K08083]
* SPYCA_3783: signal transduction histidine kinase [K10125; EC 2.7.13.3]
* SPYCA_3021: sigma-54 dependent transcriptional regulator, flagellar regulatory protein [K10941]
* SPYCA_2930: two-component system, cell cycle response regulator DivK [K11443]
* SPYCA_0071: outer membrane protein [K12340]
* SPYCA_1027: tight adherence protein B [K12510]
* SPYCA_1026: tight adherence protein C [K12511]
* SPYCA_1859: two-component system, cell cycle sensor histidine kinase and response regulator CckA [K13587; EC 2.7.13.3]
* SPYCA_1874: histidine phosphotransferase ChpT [K13588]
* SPYCA_1260: two-component system, cell cycle response regulator CpdR [K13589]
* SPYCA_1194: two-component system, NtrC family, nitrogen regulation sensor histidine kinase NtrY [K13598; EC 2.7.13.3]
* SPYCA_1193: two-component system, NtrC family, nitrogen regulation response regulator NtrX [K13599]
* SPYCA_2400: two-component system, OmpR family, sensor histidine kinase ChvG [K14980; EC 2.7.13.3]
* SPYCA_2399: two-component system, OmpR family, response regulator ChvI [K14981]
* SPYCA_2979: two-component system, LuxR family, response regulator FixJ [K14987]
* SPYCA_0803: two-component system, sensor histidine kinase RegB [K15011; EC 2.7.13.3]
* SPYCA_2616: low molecular weight protein-tyrosine phosphatase [K25307; EC 3.1.3.48]
* SPYCA_1002: tight adherence protein G [K27080]
